Transport in an organism or community that the file does not name (part 1 of 2)
Subsystem of SRR9220216.asm1 (Gibbons-Lab/2021_microbiome_course_data), a genome-scale metabolic model of an organism or community that the file does not name. It holds 221 reactions and 260 genes.
The model file names no subsystems; reactions are grouped by the subsystem or pathway that their identifiers have in BiGG, VMH, KEGG or MetaCyc, so a group may be only a fragment of its pathway.

reaction | equation | compartment | EC | gene rule | PMID
2  hydroxymethyl phenol transport inout via proton symport | 2 Hydroxymethyl phenol [extracellular space] + H+ [extracellular space] <-> 2 Hydroxymethyl phenol [cytosol] + H+ [cytosol] | several | - | - | -
4-hydroxy-L-threonine transport | 4-Hydroxy-L-threonine [extracellular space] <-> 4-Hydroxy-L-threonine [periplasm] | several | - | k141_122_25 or k141_16_21 or k141_246_20 or k141_256_1 | -
N-Acetyl-D-glucosamine transport via PEP:Pyr PTS | N-Acetyl-D-glucosamine [extracellular space] + Phosphoenolpyruvate [cytosol] -> N-Acetyl-D-glucosamine 6-phosphate [cytosol] + Pyruvate [cytosol] | several | - | k141_259_14 or k141_71_54 or (k141_259_14 and k141_263_33) or (k141_230_43 and k141_259_14 and k141_263_33) | -
Galactose transport via PTS | D-Galactose [extracellular space] + Phosphoenolpyruvate [cytosol] <-> D-Galactose 6-phosphate [cytosol] + Pyruvate [cytosol] | several | - | k141_113_27 and k141_119_44 and k141_259_14 | -
Lactose transport via PEP:Pyr PTS | Lactose [extracellular space] + Phosphoenolpyruvate [cytosol] <-> Lactose-6-phosphate [cytosol] + Pyruvate [cytosol] | several | - | k141_113_27 and k141_119_44 | -
Adenosine transport in via proton symport | Adenosine [extracellular space] + H+ [extracellular space] -> Adenosine [cytosol] + H+ [cytosol] | several | - | k141_208_26 | -
Dipeptide transport via ABC system ala-gln | Ala-Gln [extracellular space] + ATP [cytosol] + H2O [cytosol] -> ADP [cytosol] + Ala-Gln [cytosol] + H+ [cytosol] + Phosphate [cytosol] | several | - | k141_240_62 | -
Dipeptide transport via ABC system ala-gly | L-alanylglycine [extracellular space] + ATP [cytosol] + H2O [cytosol] -> ADP [cytosol] + L-alanylglycine [cytosol] + H+ [cytosol] + Phosphate [cytosol] | several | - | k141_240_62 | -
Dipeptide transport via ABC system ala-his | Ala-His [extracellular space] + ATP [cytosol] + H2O [cytosol] -> ADP [cytosol] + Ala-His [cytosol] + H+ [cytosol] + Phosphate [cytosol] | several | - | k141_240_62 | -
Dipeptide transport via ABC system ala-leu | Ala-Leu [extracellular space] + ATP [cytosol] + H2O [cytosol] -> ADP [cytosol] + Ala-Leu [cytosol] + H+ [cytosol] + Phosphate [cytosol] | several | - | k141_240_62 | -
Dipeptide transport via ABC system ala-thr | Ala-L-Thr-L [extracellular space] + ATP [cytosol] + H2O [cytosol] -> ADP [cytosol] + Ala-L-Thr-L [cytosol] + H+ [cytosol] + Phosphate [cytosol] | several | - | k141_240_62 | -
L-alanine transport via ABC system | L-Alanine [extracellular space] + ATP [cytosol] + H2O [cytosol] -> ADP [cytosol] + L-Alanine [cytosol] + H+ [cytosol] + Phosphate [cytosol] | several | - | k141_103_60 or k141_119_218 or k141_119_219 or k141_230_176 or (k141_171_113 and k141_171_114 and k141_171_115 and k141_171_116) | -
Arbutin transport via PEPPyr PTS | Arbutin [extracellular space] + Phosphoenolpyruvate [cytosol] -> Arbutin 6-phosphate [cytosol] + Pyruvate [cytosol] | several | - | k141_259_14 or (k141_259_14 and k141_71_54) | -
L-arabinose transport via proton symport | L-Arabinose [extracellular space] + H+ [extracellular space] -> L-Arabinose [cytosol] + H+ [cytosol] | several | - | k141_228_2 or k141_271_32 | -
L-ascorbate transport via PEP:Pyr PTS | L-Ascorbate [extracellular space] + Phosphoenolpyruvate [cytosol] -> L-ascorbate-6-phosphate [cytosol] + Pyruvate [cytosol] | several | - | k141_259_14 and k141_45_11 | -
L asparagine reversible transport via proton symport | L-Asparagine [extracellular space] + H+ [extracellular space] -> L-Asparagine [cytosol] + H+ [cytosol] | several | - | k141_224_24 or k141_251_4 or k141_45_63 | -
Arsenite transport via diffusion (extracellular to cytoplasm) | Arsenite [cytosol] <-> Arsenite [extracellular space] | several | - | k141_171_178 | -
Arsenate transporter | Arsenate [cytosol] -> Arsenate [extracellular space] | several | - | k141_171_178 | -
L-aspartate transport via ABC system | L-Aspartate [extracellular space] + ATP [cytosol] + H2O [cytosol] -> ADP [cytosol] + L-Aspartate [cytosol] + H+ [cytosol] + Phosphate [cytosol] | several | 3.6.3.21 | k141_103_60 or k141_119_218 or k141_119_219 or k141_230_176 or (k141_119_218 and k141_119_219) or (k141_263_16 and k141_263_17 and k141_263_18) | -
L aspartate reversible transport via proton symport | L-Aspartate [extracellular space] + H+ [extracellular space] -> L-Aspartate [cytosol] + H+ [cytosol] | several | - | k141_224_24 or k141_241_12 or k141_251_4 or k141_45_127 or k141_45_63 | -
Beta Alanine transport in via proton symport | Beta-Alanine [extracellular space] + H+ [extracellular space] -> Beta-Alanine [cytosol] + H+ [cytosol] | several | - | k141_71_6 | -
Butanesulfonate transport via ABC system | ATP [cytosol] + Butanesulfonate [extracellular space] + H2O [cytosol] -> ADP [cytosol] + Butanesulfonate [cytosol] + H+ [cytosol] + Phosphate [cytosol] | several | - | k141_16_26 and k141_252_21 | -
Calcium efflux  via ABC system | ATP [cytosol] + Calcium [cytosol] + H2O [cytosol] -> ADP [cytosol] + Calcium [extracellular space] + H+ [cytosol] + Phosphate [cytosol] | several | 3.6.3.8 | k141_233_9 | -
Calcium transport inout via proton antiporter | Calcium [cytosol] + H+ [extracellular space] -> Calcium [extracellular space] + H+ [cytosol] | several | - | k141_40_20 | -
Cytochrome c peroxidase | 2 Ferrocytochrome c C42H53FeN8O6S2 [cytosol] + Hydrogen peroxide [periplasm] -> 2 Ferricytochrome c C42H52FeN8O6S2 [cytosol] + 2 H2O [periplasm] | several | - | k141_165_2 | -
Cadmium transport out via ABC system | ATP [cytosol] + Cadmium [cytosol] + H2O [cytosol] -> ADP [cytosol] + Cadmium [extracellular space] + H+ [cytosol] + Phosphate [cytosol] | several | 3.6.3.3, 3.6.3.46 | k141_171_128 or k141_44_33 | -
Cellobiose transport via ATP transporter | ATP [cytosol] + Cellobiose [extracellular space] + H2O [cytosol] -> ADP [cytosol] + Cellobiose [cytosol] + H+ [cytosol] + Phosphate [cytosol] | several | - | k141_13_43 and k141_265_44 | -
Choline sulfate transport in via ABC system | ATP [cytosol] + Choline sulfate [extracellular space] + H2O [cytosol] -> ADP [cytosol] + Choline sulfate [cytosol] + H+ [cytosol] + Phosphate [cytosol] | several | - | k141_49_13 and k141_49_14 | -
L-carnitine transport via ABC system | ATP [cytosol] + L-Carnitine [extracellular space] + H2O [cytosol] -> ADP [cytosol] + L-Carnitine [cytosol] + H+ [cytosol] + Phosphate [cytosol] | several | - | k141_49_14 or (k141_49_13 and k141_49_14) | -
Crotonobetaine transport in via ABC system | ATP [cytosol] + Crotonobetaine [extracellular space] + H2O [cytosol] -> ADP [cytosol] + Crotonobetaine [cytosol] + H+ [cytosol] + Phosphate [cytosol] | several | - | k141_49_14 or (k141_49_13 and k141_49_14) | -
L-cysteine transport via ABC system | ATP [cytosol] + L-Cysteine [extracellular space] + H2O [cytosol] -> ADP [cytosol] + L-Cysteine [cytosol] + H+ [cytosol] + Phosphate [cytosol] | several | 3.6.3.21 | k141_103_60 or k141_119_218 or k141_119_219 or k141_230_176 or (k141_119_219 and k141_122_121) | -
Cytidine transport in via proton symport | Cytidine [extracellular space] + H+ [extracellular space] -> Cytidine [cytosol] + H+ [cytosol] | several | - | k141_129_18 or k141_208_26 or k141_224_29 | -
Major Facilitator(MFS) TCDB:2.A.1.14.6 | Chloride [extracellular space] <-> Chloride [cytosol] | several | - | k141_146_20 | -
D-alanine transport via proton symport | D-Alanine [extracellular space] + H+ [extracellular space] -> D-Alanine [cytosol] + H+ [cytosol] | several | - | k141_153_3 or k141_21_12 or k141_88_31 | -
Dodecanoate transport via proton symport | Dodecanoate (n-C12:0) [periplasm] + H+ [periplasm] -> Dodecanoate (n-C12:0) [cytosol] + H+ [cytosol] | several | - | k141_148_13 | -
Dihydroxyacetone transport via facilitated diffusion | Dihydroxyacetone [extracellular space] <-> Dihydroxyacetone [cytosol] | several | - | k141_9_29 | -
Dipeptide transport via ABC system  ala asp | Ala L asp L [extracellular space] + ATP [cytosol] + H2O [cytosol] -> ADP [cytosol] + Ala L asp L [cytosol] + H+ [cytosol] + Phosphate [cytosol] | several | - | k141_240_62 or (k141_13_40 and k141_13_41 and k141_13_42 and k141_265_73) | -
Dipeptide transport via ABC system  gly glu | ATP [cytosol] + Gly glu L [extracellular space] + H2O [cytosol] -> ADP [cytosol] + Gly glu L [cytosol] + H+ [cytosol] + Phosphate [cytosol] | several | - | k141_240_62 or (k141_13_40 and k141_13_41 and k141_13_42 and k141_265_73) | -
Dipeptide transport via ABC system  met ala | ATP [cytosol] + H2O [cytosol] + Met L ala L C8H16N2O3S [extracellular space] -> ADP [cytosol] + H+ [cytosol] + Met L ala L C8H16N2O3S [cytosol] + Phosphate [cytosol] | several | - | k141_240_62 or (k141_13_40 and k141_13_41 and k141_13_42 and k141_265_73) | -
Dipeptide transport via ABC system  gly asp | ATP [cytosol] + Gly asp L [extracellular space] + H2O [cytosol] -> ADP [cytosol] + Gly asp L [cytosol] + H+ [cytosol] + Phosphate [cytosol] | several | - | k141_240_62 or (k141_13_40 and k141_13_41 and k141_13_42 and k141_265_73) | -
Dipeptide transport via ABC system  gly pro L | ATP [cytosol] + Gly pro L C7H12N2O3 [extracellular space] + H2O [cytosol] -> ADP [cytosol] + Gly pro L C7H12N2O3 [cytosol] + H+ [cytosol] + Phosphate [cytosol] | several | - | k141_240_62 or (k141_13_40 and k141_13_41 and k141_13_42 and k141_265_73) | -
Dipeptide transport via ABC system  cgly | ATP [cytosol] + Cys Gly [extracellular space] + H2O [cytosol] -> ADP [cytosol] + Cys Gly [cytosol] + H+ [cytosol] + Phosphate [cytosol] | several | - | k141_240_62 or (k141_13_40 and k141_13_41 and k141_13_42 and k141_265_73) | -
Dipeptide transport via ABC system  ala glu | Ala L glu L [extracellular space] + ATP [cytosol] + H2O [cytosol] -> ADP [cytosol] + Ala L glu L [cytosol] + H+ [cytosol] + Phosphate [cytosol] | several | - | k141_240_62 or (k141_13_40 and k141_13_41 and k141_13_42 and k141_265_73) | -
Dipeptide transport via ABC system  gly asn | ATP [cytosol] + Gly asn L [extracellular space] + H2O [cytosol] -> ADP [cytosol] + Gly asn L [cytosol] + H+ [cytosol] + Phosphate [cytosol] | several | - | k141_240_62 or (k141_13_40 and k141_13_41 and k141_13_42 and k141_265_73) | -
5-Deoxy-D-ribose transport by diffusion | 5'-deoxyribose [cytosol] -> 5'-deoxyribose [extracellular space] | several | - | - | -
S-methyl-5-thio-D-ribose 1-phosphate transport via diffusion | 5-Methylthio-5-deoxy-D-ribulose 1-phosphate [cytosol] -> 5-Methylthio-5-deoxy-D-ribulose 1-phosphate [extracellular space] | several | - | - | -
D-serine transport via proton symport | H+ [extracellular space] + D-Serine [extracellular space] -> H+ [cytosol] + D-Serine [cytosol] | several | - | k141_153_3 or k141_21_12 or k141_88_31 | -
1-deoxy-d-xyluose transport | 1-deoxy-D-xylulose [extracellular space] <-> 1-deoxy-D-xylulose [periplasm] | several | - | k141_122_25 or k141_16_21 or k141_246_20 or k141_256_1 | -
Ethanolamine transport inout via proton symport | Ethanolamine [extracellular space] + H+ [extracellular space] -> Ethanolamine [cytosol] + H+ [cytosol] | several | - | k141_259_40 | -
Ethanesulfonate transport via ABC system | ATP [cytosol] + Ethanesulfonate [extracellular space] + H2O [cytosol] -> ADP [cytosol] + Ethanesulfonate [cytosol] + H+ [cytosol] + Phosphate [cytosol] | several | - | k141_16_26 and k141_252_21 | -
Iron (II) transport via ABC system | ATP [cytosol] + Fe2+ [extracellular space] + H2O [cytosol] -> ADP [cytosol] + Fe2+ [cytosol] + H+ [cytosol] + Phosphate [cytosol] | several | - | k141_171_68 or k141_64_48 or (k141_178_38 and k141_64_50) or (k141_178_38 and k141_178_40 and k141_64_50) or (k141_178_40 and k141_93_4 and k141_93_5 and k141_93_6) | -
Iron transport from ferric-dicitrate via ABC system | ATP [cytosol] + Fe(III)dicitrate [extracellular space] + H2O [cytosol] -> ADP [cytosol] + 2 Citrate [cytosol] + Iron (Fe3+) [cytosol] + H+ [cytosol] + Phosphate [cytosol] | several | - | k141_178_38 and k141_64_50 | -
Ferric iron uptake, plasma membrane | Iron (Fe3+) [extracellular space] <-> Iron (Fe3+) [cytosol] | several | - | (k141_230_115 and k141_230_116) or (k141_230_116 and k141_281_17) | -
Iron (III) transport via ABC system | ATP [cytosol] + Iron (Fe3+) [extracellular space] + H2O [cytosol] -> ADP [cytosol] + Iron (Fe3+) [cytosol] + H+ [cytosol] + Phosphate [cytosol] | several | 3.6.3.30 | k141_135_10 or k141_135_11 or k141_178_40 or k141_20_34 or k141_250_11 or (k141_135_10 and k141_135_11) or (k141_135_10 and k141_20_33) or (k141_135_11 and k141_20_34) or (k141_20_33 and k141_20_34) | -
Iron  III  dicitrate transport via ABC system | ATP [cytosol] + 2 Citrate [extracellular space] + Iron (Fe3+) [extracellular space] + H2O [cytosol] -> ADP [cytosol] + 2 Citrate [cytosol] + Iron (Fe3+) [cytosol] + H+ [cytosol] + Phosphate [cytosol] | several | - | k141_135_10 or k141_93_3 or (k141_135_10 and k141_135_11) or (k141_20_33 and k141_20_34) or (k141_64_49 and k141_93_4 and k141_93_6) | -
Formate transport in via proton symport | Formate [extracellular space] + H+ [extracellular space] -> Formate [cytosol] + H+ [cytosol] | several | - | k141_128_35 or k141_47_5 | -
D-fructose transport via PEP:Pyr PTS | D-Fructose [extracellular space] + Phosphoenolpyruvate [cytosol] -> D-Fructose 1-phosphate [cytosol] + Pyruvate [cytosol] | several | - | k141_208_23 or (k141_119_124 and k141_259_14) or (k141_119_125 and k141_259_14) or (k141_119_126 and k141_217_36) or (k141_119_126 and k141_259_14) or (k141_12_9 and k141_217_38) or (k141_208_23 and k141_259_14) or (k141_9_54 and k141_9_55) or (k141_12_7 and k141_12_8 and k141_12_9) or (k141_119_124 and k141_119_125 and k141_119_126 and k141_259_14) or (k141_119_124 and k141_119_126 and k141_217_36 and k141_67_3) or (k141_12_7 and k141_12_8 and k141_217_35 and k141_67_2) | -
D-fructose transport in via proton symport (periplasm) | D-Fructose [periplasm] + H+ [periplasm] -> D-Fructose [cytosol] + H+ [cytosol] | several | - | k141_265_40 | -
Fumarate reversible transport via symport | Fumarate [extracellular space] + H+ [extracellular space] -> Fumarate [cytosol] + H+ [cytosol] | several | - | k141_119_10 or k141_272_8 | -
D-galactonate transport via proton symport, reversible | D-Galactonate [extracellular space] + H+ [extracellular space] -> D-Galactonate [cytosol] + H+ [cytosol] | several | - | k141_9_67 | -
Galactarate transport in via proton symport | D Galactarate [extracellular space] + H+ [extracellular space] -> D Galactarate [cytosol] + H+ [cytosol] | several | - | k141_271_87 | -
Galactitol transport via PEP:Pyr PTS | Galactitol [extracellular space] + Phosphoenolpyruvate [cytosol] -> Galactitol 1-phosphate [cytosol] + Pyruvate [cytosol] | several | - | k141_259_14 or (k141_171_145 and k141_189_1) or (k141_171_145 and k141_259_14) or (k141_171_143 and k141_171_145 and k141_189_1) | -
D-galacturonate transport via proton symport, reversible | D-Galacturonate [extracellular space] + H+ [extracellular space] -> D-Galacturonate [cytosol] + H+ [cytosol] | several | - | k141_281_7 | -
D-galactose transport via ABC system | ATP [cytosol] + D-Galactose [extracellular space] + H2O [cytosol] -> ADP [cytosol] + D-Galactose [cytosol] + H+ [cytosol] + Phosphate [cytosol] | several | 3.6.3.17 | k141_224_17 or (k141_250_10 and k141_250_8 and k141_250_9) | -
D galactose transport in via proton symport | D-Galactose [extracellular space] + H+ [extracellular space] -> D-Galactose [cytosol] + H+ [cytosol] | several | - | k141_119_83 or k141_271_32 or k141_271_75 or k141_283_66 | -
D-glucosamine transport via PEP:Pyr PTS | D-Glucosamine [extracellular space] + Phosphoenolpyruvate [cytosol] -> D-Glucosamine 6-phosphate [cytosol] + Pyruvate [cytosol] | several | - | k141_233_11 or k141_259_14 or k141_71_54 or (k141_259_14 and k141_263_33) | -
Gamma butyrobetaine transport in via ABC system | ATP [cytosol] + Gamma-butyrobetaine [extracellular space] + H2O [cytosol] -> ADP [cytosol] + Gamma-butyrobetaine [cytosol] + H+ [cytosol] + Phosphate [cytosol] | several | - | k141_49_13 and k141_49_14 | -
D-gluconate transport via proton symport, reversible | D-Gluconate [extracellular space] + H+ [extracellular space] -> D-Gluconate [cytosol] + H+ [cytosol] | several | - | k141_171_73 or k141_71_82 | -
D-glucuronate transport via proton symport, reversible | D-Glucuronate [extracellular space] + H+ [extracellular space] -> D-Glucuronate [cytosol] + H+ [cytosol] | several | - | k141_281_7 or k141_71_121 | -
D-glucose transport via ABC system | ATP [cytosol] + D-Glucose [extracellular space] + H2O [cytosol] -> ADP [cytosol] + D-Glucose [cytosol] + H+ [cytosol] + Phosphate [cytosol] | several | 3.6.3.17 | k141_171_109 or (k141_250_8 and k141_265_64) or (k141_171_108 and k141_171_110 and k141_250_8) or (k141_250_10 and k141_250_8 and k141_250_9) | -
D-glucose transport via PEP:Pyr PTS | D-Glucose [extracellular space] + Phosphoenolpyruvate [cytosol] -> D-Glucose 6-phosphate [cytosol] + Pyruvate [cytosol] | several | - | k141_71_54 or (k141_119_124 and k141_259_14) or (k141_119_125 and k141_259_14) or (k141_119_126 and k141_259_14) or (k141_230_43 and k141_259_14) or (k141_259_14 and k141_263_33) or (k141_259_15 and k141_271_59) or (k141_230_43 and k141_240_76 and k141_259_14) | -
L-glutamine transport via ABC system | ATP [cytosol] + L-Glutamine [extracellular space] + H2O [cytosol] -> ADP [cytosol] + L-Glutamine [cytosol] + H+ [cytosol] + Phosphate [cytosol] | several | 3.6.3.21 | k141_103_60 or k141_119_218 or k141_119_219 or k141_230_176 or k141_261_22 or (k141_103_60 and k141_103_61) or (k141_103_62 and k141_261_22) or (k141_122_123 and k141_263_16) or (k141_103_60 and k141_119_219 and k141_119_221) or (k141_103_61 and k141_103_62 and k141_119_219 and k141_268_1) | -
Glucan transport via ATP transporter | ATP [cytosol] + Beta-1,3/1,4-glucan (Barley, n=6, Glc beta1->3,4 Glc) [extracellular space] + H2O [cytosol] -> ADP [cytosol] + Beta-1,3/1,4-glucan (Barley, n=6, Glc beta1->3,4 Glc) [cytosol] + H+ [cytosol] + Phosphate [cytosol] | several | - | k141_208_11 | -
Glucan transport via ATP transporter | ATP [cytosol] + Beta-1,3/1,4-glucan (Barley, n=4, Glc beta1->3,4 Glc) [extracellular space] + H2O [cytosol] -> ADP [cytosol] + Beta-1,3/1,4-glucan (Barley, n=4, Glc beta1->3,4 Glc) [cytosol] + H+ [cytosol] + Phosphate [cytosol] | several | - | k141_208_11 | -
L-glutamate transport via ABC system | ATP [cytosol] + L-Glutamate [extracellular space] + H2O [cytosol] -> ADP [cytosol] + L-Glutamate [cytosol] + H+ [cytosol] + Phosphate [cytosol] | several | 3.6.3.21 | k141_103_60 or k141_119_218 or k141_119_219 or k141_230_176 or (k141_103_60 and k141_103_61) or (k141_119_218 and k141_119_219) or (k141_263_16 and k141_263_17 and k141_263_18) | -
L glutamate transport via proton symport  reversible | L-Glutamate [extracellular space] + H+ [extracellular space] -> L-Glutamate [cytosol] + H+ [cytosol] | several | - | k141_119_83 or k141_224_24 or k141_241_12 or k141_45_127 | -
Na+/glutamate symport | L-Glutamate [extracellular space] + Sodium [extracellular space] -> L-Glutamate [cytosol] + Sodium [cytosol] | several | - | k141_119_37 or k141_181_20 or k141_241_12 or k141_45_127 | -
Glycerol 3 phosphate transport in via proton symport | Glycerol 3-phosphate [extracellular space] + H+ [extracellular space] -> Glycerol 3-phosphate [cytosol] + H+ [cytosol] | several | - | k141_122_54 | -
Glycine betaine transport via ABC system | ATP [cytosol] + Glycine betaine [extracellular space] + H2O [cytosol] -> ADP [cytosol] + Glycine betaine [cytosol] + H+ [cytosol] + Phosphate [cytosol] | several | - | k141_49_14 or (k141_49_13 and k141_49_14) or (k141_71_22 and k141_71_23) or (k141_49_14 and k141_49_16 and k141_71_22) | -
Glycine betaine transport via proton symport, reversible | Glycine betaine [extracellular space] + H+ [extracellular space] -> Glycine betaine [cytosol] + H+ [cytosol] | several | - | k141_197_2 | -
Sn-Glycerol 3-phosphate transport via ABC system | ATP [cytosol] + Glycerol 3-phosphate [extracellular space] + H2O [cytosol] -> ADP [cytosol] + Glycerol 3-phosphate [cytosol] + H+ [cytosol] + Phosphate [cytosol] | several | 3.6.3.20 | (k141_171_108 and k141_171_109) or (k141_171_110 and k141_171_111) | -
Glycerol-3-phosphate : phosphate antiporter | Glycerol 3-phosphate [extracellular space] + Phosphate [cytosol] -> Glycerol 3-phosphate [cytosol] + Phosphate [extracellular space] | several | - | k141_122_54 or k141_228_21 or k141_31_8 | -
Gly-Cys ABC transporters | ATP [cytosol] + Gly-Cys [extracellular space] + H2O [cytosol] -> ADP [cytosol] + Gly-Cys [cytosol] + Phosphate [cytosol] | several | - | k141_240_62 | -
Dipeptide transport via ABC system gly-gln | ATP [cytosol] + Gly-Gln [extracellular space] + H2O [cytosol] -> ADP [cytosol] + Gly-Gln [cytosol] + H+ [cytosol] + Phosphate [cytosol] | several | - | k141_240_62 | -
Tripeptide transport | ATP [cytosol] + Glycine-glycine-glutamine tripeptide [extracellular space] + H2O [cytosol] -> ADP [cytosol] + Glycine-glycine-glutamine tripeptide [cytosol] + H+ [cytosol] + Phosphate [cytosol] | several | - | k141_240_62 | -
Gly-Leu ABC transporters | ATP [cytosol] + Gly-Leu [extracellular space] + H2O [cytosol] -> ADP [cytosol] + Gly-Leu [cytosol] + Phosphate [cytosol] | several | - | k141_240_62 | -
Dipeptide transport via ABC system gly-met | ATP [cytosol] + Gly-Met [extracellular space] + H2O [cytosol] -> ADP [cytosol] + Gly-Met [cytosol] + H+ [cytosol] + Phosphate [cytosol] | several | - | k141_240_62 | -
Gly-Phe ABC transporters | ATP [cytosol] + Gly-Phe [extracellular space] + H2O [cytosol] -> ADP [cytosol] + Gly-Phe [cytosol] + Phosphate [cytosol] | several | - | k141_240_62 | -
Gly-Try ABC transporters | ATP [cytosol] + Gly-Tyr [extracellular space] + H2O [cytosol] -> ADP [cytosol] + Gly-Tyr [cytosol] + Phosphate [cytosol] | several | - | k141_240_62 | -
Glycine transport via ABC system | ATP [cytosol] + Glycine [periplasm] + H2O [cytosol] -> ADP [cytosol] + Glycine [cytosol] + H+ [cytosol] + Phosphate [cytosol] | several | - | (k141_171_113 and k141_171_114 and k141_171_115) or (k141_268_1 and k141_268_2 and k141_268_3 and k141_268_4) | -
Glutathione transport | ATP [cytosol] + Reduced glutathione [extracellular space] + H2O [cytosol] -> ADP [cytosol] + Reduced glutathione [cytosol] + H+ [cytosol] + Phosphate [cytosol] | several | - | (k141_103_83 and k141_13_41) or (k141_119_218 and k141_119_219) or (k141_119_219 and k141_122_121) or (k141_103_83 and k141_103_86 and k141_208_11 and k141_265_45) or (k141_103_83 and k141_103_86 and k141_265_44 and k141_265_45) or (k141_103_83 and k141_171_138 and k141_208_11 and k141_265_45) or (k141_103_83 and k141_171_138 and k141_265_44 and k141_265_45) or (k141_103_83 and k141_208_11 and k141_265_43 and k141_265_45) or (k141_103_83 and k141_265_43 and k141_265_44 and k141_265_45) | -
H2s transport (diffusion) | Hydrogen sulfide [cytosol] <-> Hydrogen sulfide [extracellular space] | several | - | none (spontaneous) | -
Hexadecanoate transport via proton symport | H+ [periplasm] + Hexadecanoate (n-C16:0) [periplasm] -> H+ [cytosol] + Hexadecanoate (n-C16:0) [cytosol] | several | - | k141_122_160 | -
Heme transport via ABC system | ATP [cytosol] + H2O [cytosol] + Protoheme [extracellular space] -> ADP [cytosol] + H+ [cytosol] + Protoheme [cytosol] + Phosphate [cytosol] | several | 3.6.3.41 | k141_122_10 or k141_93_6 or (k141_93_5 and k141_93_6) | -
Hexanesulfonate transport via ABC system | ATP [cytosol] + H2O [cytosol] + Hexanesulfonate [extracellular space] -> ADP [cytosol] + H+ [cytosol] + Hexanesulfonate [cytosol] + Phosphate [cytosol] | several | - | k141_16_26 and k141_252_21 | -
Mercury transport | Mercury charged 2 [extracellular space] <-> Mercury charged 2 [cytosol] | several | - | - | -
L-histidine transport via ABC system | ATP [cytosol] + H2O [cytosol] + L-Histidine [extracellular space] -> ADP [cytosol] + H+ [cytosol] + L-Histidine [cytosol] + Phosphate [cytosol] | several | 3.6.3.21 | k141_103_60 or k141_119_218 or k141_119_219 or k141_122_121 or k141_122_122 or k141_122_123 or k141_122_125 or k141_230_176 | -
L histidine reversible transport via proton symport | H+ [extracellular space] + L-Histidine [extracellular space] -> H+ [cytosol] + L-Histidine [cytosol] | several | - | k141_224_24 | -
Hydroxymethl pyrimidine phosphate ABC transport | 4-Amino-5-hydroxymethyl-2-methylpyrimidine [extracellular space] + ATP [cytosol] + H2O [cytosol] -> 4-Amino-5-hydroxymethyl-2-methylpyrimidine [cytosol] + ADP [cytosol] + H+ [cytosol] + Phosphate [cytosol] | several | - | k141_103_71 | -
Ydroxyphenylacetate transport in via proton symporter | 4-Hydroxyphenylacetate [extracellular space] + H+ [extracellular space] -> 4-Hydroxyphenylacetate [cytosol] + H+ [cytosol] | several | - | k141_122_42 | -
Hydroquinone transport inout via proton symport | H+ [extracellular space] + Hydroquinone [extracellular space] <-> H+ [cytosol] + Hydroquinone [cytosol] | several | - | - | -
L-isoleucine transport via ABC system | ATP [cytosol] + H2O [cytosol] + L-Isoleucine [extracellular space] -> ADP [cytosol] + H+ [cytosol] + L-Isoleucine [cytosol] + Phosphate [cytosol] | several | - | k141_103_60 or k141_119_218 or k141_119_219 or k141_230_176 or (k141_171_113 and k141_171_114 and k141_171_115 and k141_171_116) | -
L isoleucine reversible transport via proton symport | H+ [extracellular space] + L-Isoleucine [extracellular space] -> H+ [cytosol] + L-Isoleucine [cytosol] | several | - | k141_257_15 | -
Inositol transport in via ABC transport | ATP [cytosol] + H2O [cytosol] + Myo-Inositol [extracellular space] -> ADP [cytosol] + H+ [cytosol] + Myo-Inositol [cytosol] + Phosphate [cytosol] | several | - | k141_265_64 | -
Inositol transport in via proton symport | H+ [extracellular space] + Myo-Inositol [extracellular space] -> H+ [cytosol] + Myo-Inositol [cytosol] | several | - | k141_12_16 or k141_271_32 or k141_283_66 | -
Inosine transport in via proton symport | H+ [extracellular space] + Inosine [extracellular space] -> H+ [cytosol] + Inosine [cytosol] | several | - | k141_129_18 | -
Isethionate transport via ABC system | ATP [cytosol] + H2O [cytosol] + Isethionate [extracellular space] -> ADP [cytosol] + H+ [cytosol] + Isethionate [cytosol] + Phosphate [cytosol] | several | - | k141_16_26 and k141_252_21 | -
Lactose transport via ABC system (import) | ATP [cytosol] + H2O [cytosol] + Lactose [extracellular space] -> ADP [cytosol] + H+ [cytosol] + Lactose [cytosol] + Phosphate [cytosol] | several | - | k141_171_109 or k141_265_44 or (k141_171_109 and k141_171_110) | -
L-leucine transport via ABC system | ATP [cytosol] + H2O [cytosol] + L-Leucine [extracellular space] -> ADP [cytosol] + H+ [cytosol] + L-Leucine [cytosol] + Phosphate [cytosol] | several | - | k141_103_60 or k141_119_218 or k141_119_219 or k141_230_176 or (k141_171_113 and k141_171_114 and k141_171_115 and k141_171_116) | -
L-leucine transport in via sodium symport | L-Leucine [periplasm] + Sodium [periplasm] <-> L-Leucine [cytosol] + Sodium [cytosol] | several | - | k141_257_15 | -
L leucine reversible transport via proton symport | H+ [extracellular space] + L-Leucine [extracellular space] -> H+ [cytosol] + L-Leucine [cytosol] | several | - | k141_257_15 | -
Lipoate transport via proton symport | H+ [extracellular space] + Lipoate [extracellular space] -> H+ [cytosol] + Lipoate [cytosol] | several | - | k141_153_26 | -